Gut microbiome atlas model msp_0437c, a genome-scale metabolic model of Actinomyces oris (metagenomic species pangenome msp_0437c): subsystems with one or two reactions
The model file names no subsystems; reactions are grouped by the subsystem or pathway that their identifiers have in BiGG, VMH, KEGG or MetaCyc, so a group may be only a fragment of its pathway.

(aminomethyl)phosphonate degradation
1. Pyrophosphate phosphohydrolase (rxn00001), EC 3.6.1.1
   H2O + PPi -> 2 Phosphate + 2 H+  (cytosol)

pyruvate fermentation to acetate and lactate I
1. pyruvate:NAD+ 2-oxidoreductase (CoA-acetylating) (rxn00154), EC 1.2.4.1, 1.8.1.4, 2.3.1.12, 1.2.1.51
   NAD + CoA + Pyruvate -> NADH + CO2 + Acetyl-CoA  (cytosol)

superoxide radicals degradation
1. Superoxide:superoxide oxidoreductase (rxn00206), EC 1.15.1.1
   2 O2- -> O2 + H2O2  (cytosol)

D-Alanine metabolism
1. L-Alanine racemase (rxn00283), EC 5.1.1.1
   L-Alanine <-> D-Alanine  (cytosol)
2. D-AlanineD-Alanine ligase (ADP-forming) (rxn00851), EC 6.3.2.4
   ATP + 2 D-Alanine -> ADP + Phosphate + H+ + Ala-Ala  (cytosol)

superpathway of chorismate metabolism
1. GTP 7,8-8,9-dihydrolase (rxn00299), EC 3.5.4.16
   H2O + GTP -> Formate + H+ + 7,8-Dihydroneopterin 3'-triphosphate  (cytosol)

S-methyl-5-thio-alpha-D-ribose 1-phosphate degradation II
1. O-Acetyl-L-homoserine acetate-lyase (adding methanethiol) (rxn00453), EC 2.5.1.49, 4.2.99.10
   MTTL + O-Acetyl-L-homoserine -> Acetate + L-Methionine + H+  (cytosol)

pentose phosphate pathway (oxidative branch) I
1. D-Glucose-6-phosphate:NADP+ 1-oxoreductase (rxn00604), EC 1.1.1.49
   NADP + D-glucose-6-phosphate <-> NADPH + H+ + 6-phospho-D-glucono-1-5-lactone  (cytosol)

beta-alanine biosynthesis II
1. Propanoate:CoA ligase (AMP-forming) (rxn00674), EC 6.2.1.17, 6.2.1.1
   ATP + CoA + H+ + Propionate -> PPi + AMP + Propionyl-CoA  (cytosol)

glycerol degradation V
1. Phosphoenolpyruvate:glycerone phosphotransferase (rxn00745), EC 2.7.1.121
   Phosphoenolpyruvate + Glycerone -> Pyruvate + Glycerone-phosphate  (cytosol)

Synthesis and degradation of ketone bodies
1. (S)-3-Hydroxy-3-methylglutaryl-CoA acetoacetate-lyase (rxn00991), EC 4.1.3.4
   HMG-CoA <-> Acetyl-CoA + Acetoacetate  (cytosol)

succinoglycan biosynthesis
1. UDP galactose:undecaprenyl-phosphate galactose phosphotransferase (rxn01119), EC 2.7.8.6
   UDP-galactose + Undecaprenylphosphate <-> UMP + alpha-D-Galactosyl-diphosphoundecaprenol  (cytosol)

D-arabinose degradation II
1. D-Arabinose ketol-isomerase (rxn01152), EC 5.3.1.3
   D-Arabinose <-> D-Ribulose  (cytosol)

sedoheptulose bisphosphate bypass
1. ATP:Sedoheptulose 7-phosphate 1-phosphotransferase (rxn01343), EC 2.7.1.11
   ATP + Sedoheptulose7-phosphate -> ADP + Sedoheptulose 1,7-bisphosphate  (cytosol)

Retinol metabolism
1. Retinol:NAD+ oxidoreductase (rxn01530), EC 1.1.1.105, 1.1.1.1
   NADH + H+ + Retinal -> NAD + Retinol  (cytosol)
2. rxn02078, EC 2.4.1.17
   H+ + UDPglucuronate + Tretin M -> UDP + Retinoyl glucuronide  (cytosol)

L-lysine biosynthesis I
1. L-Aspartate-4-semialdehyde hydro-lyase (adding pyruvate and (rxn01644), EC 4.2.1.52
   Pyruvate + L-Aspartate4-semialdehyde -> 2 H2O + H+ + Dihydrodipicolinate  (cytosol)

C5-Branched dibasic acid metabolism
1. Itaconate:CoA ligase (ADP-forming) (rxn01731), EC 6.2.1.5
   ATP + CoA + Itaconate <-> ADP + Phosphate + Itaconyl-CoA  (cytosol)

Cyanoamino acid metabolism
1. amygdalin beta-glucosidase (rxn02139), EC 3.2.1.117
   H2O + (R)-Amygdalin -> D-Glucose + (R)-Prunasin  (cytosol)
2. (R)-Prunasin beta-D-glucohydrolase (rxn01860), EC 3.2.1.118
   H2O + (R)-Prunasin -> D-Glucose + Mandelonitrile  (cytosol)

Phosphonate and phosphinate metabolism
1. CTP:choline-phosphate cytidylyltransferase (rxn01885), EC 2.7.7.15
   CTP + H+ + 2-Trimethylaminoethylphosphonate <-> PPi + CMP-2-trimethylaminoethylphosphonate  (cytosol)
2. acetyl-CoA:demethylphosphinothricin N-acetyltransferase (rxn14043), EC 2.3.1.-, 2.3.1.183
   Acetyl-CoA + Demethylphosphinothricin <-> CoA + N-Adpt  (cytosol)

phenylmercury acetate degradation
1. Hg:NADP+ oxidoreductase (rxn02021), EC 1.16.1.1
   NADP + Hg -> NADPH + H+ + Hg2+  (cytosol)

superpathway of seleno-compound metabolism
1. O3-Acetyl-L-serine acetate-lyase (adding hydrogen sulfide) (rxn02571), EC 2.5.1.47
   O-Acetyl-L-serine + Selenide <-> Acetate + H+ + Selenocysteine  (cytosol)

Caprolactam degradation
1. epsilon-Caprolactone lactonohydrolase (rxn02663), EC 3.1.1.17
   H2O + 2-Oxepanone -> H+ + 6-Hydroxyhexanoate  (cytosol)
2. 6-Hydroxyhexanoate:NADP+ oxidoreductase (rxn03546), EC 1.1.1.2
   NADPH + H+ + 6-Oxohexanoate -> NADP + 6-Hydroxyhexanoate  (cytosol)

4-hydroxyphenylacetate degradation
1. 5-Oxopent-3-ene-1,2,5-tricarboxylate carboxy-lyase (rxn02884), EC 4.1.1.68
   H+ + 5-Carboxy-2-oxohept-3-enedioate -> CO2 + 2-Oxohept-3-enedioate  (cytosol)

D-Arginine and D-ornithine metabolism
1. D-threo-2,4-diaminopentanoate:NADP+ oxidoreductase(phosphorylating) (rxn02931), EC 1.2.1.12, 1.4.1.12
   H2O + NADP + 2,4-Diaminopentanoate <-> NADPH + NH3 + H+ + 2-Amino-4-oxopentanoate  (cytosol)

lactose degradation II
1. 3-Ketolactose galactohydrolase (rxn03273), EC 3.2.1.23
   H2O + 3-Ketolactose -> beta-D-Glucose + 3-Keto-beta-D-galactose  (cytosol)

Phenylpropanoid biosynthesis
1. beta-D-Glucosyl-2-coumarinate glucohydrolase (rxn03402), EC 3.2.1.21
   H2O + beta-D-Glucosyl-2-coumarinate -> D-Glucose + 2-Coumarinate  (cytosol)
2. S-adenosyl-L-methionine:caffeoyl-CoA 3-O-methyltransferase (rxn04432), EC 2.1.1.104
   S-Adenosyl-L-methionine + 5-Hydroxyferuloyl-CoA <-> S-Adenosyl-homocysteine + H+ + Sinapoyl-CoA  (cytosol)

Ethylbenzene degradation
1. rxn03796, EC 2.3.1.16, 2.3.1.-
   CoA + Benzoyl acetyl-CoA -> Acetyl-CoA + Benzoyl-CoA  (cytosol)

poly(ribitol phosphate) wall teichoic acid biosynthesis I (B. subtilis)
1. UDP-N-acetyl-D-mannosamine:N-acetyl-beta-D- (rxn03852), EC 2.4.1.187
   UDP-N-acetyl-D-mannosamine + Undecaprenyl diphospho N-acetyl-glucosamine <-> UDP + N-Acetyl-beta-D-mannosaminyl-1,4-N-acetyl-D- glucosaminyldiphosphoundecaprenol  (cytosol)

Butirosin and neomycin biosynthesis
1. FMNH2:NADP+ oxidoreductase (rxn03975), EC 1.5.1.29
   NADPH + FMN + H+ -> NADP + FMNH2  (cytosol)

Steroid biosynthesis
1. S-adenosyl-L-methionine:24-methylenelophenol C-methyltransferase (rxn04028), EC 2.1.1.143
   S-Adenosyl-L-methionine + 24-Methylene lophenol -> S-Adenosyl-homocysteine + H+ + 24-Ethylidene lophenol  (cytosol)
2. rxn07325, EC 1.1.1.170
   NADP + 4alpha-Methylzymosterol-4-carboxylate <-> NADPH + CO2 + 3-Keto-4-methylzymosterol  (cytosol)

Polyketide sugar unit biosynthesis
1. rxn04288, EC 2.6.1.-
   2-Oxoglutarate + dTDP-3-amino-3,4,6-trideoxy-D-glucose -> L-Glutamate + dTDP-3-oxo-4,6-dideoxy-D-glucose  (cytosol)

Isoflavonoid biosynthesis
1. vestitone:NADP+ oxidoreductase (rxn04417), EC 1.3.1.45
   NADPH + H+ + 2'-Hydroformononetin <-> NADP + Vestitone  (cytosol)

Biosynthesis of ansamycins
1. sedoheptulose-7-phosphate:D-glyceraldehyde-3-phosphate (rxn04443), EC 2.2.1.1
   ribose-5-phosphate + Aminofructose 6-phosphate -> Sedoheptulose7-phosphate + Iminoerythrose 4-phosphate  (cytosol)

Biosynthesis of vancomycin group antibiotics
1. rxn04480
   H+ + Pyridoxamine phosphate + dTDP 1-ester with (6R)-5,6-dihydro-4-hydroxy-6-methyl-5-oxo-2H-pyran <-> Pyridoxal phosphate + dTDP-3-amino-2,3,6-trideoxy-D-threo-hexopyranos-4-ulose  (cytosol)
2. rxn04482
   FMN + (S)-4-Hydroxymandelate -> FMNH2 + 4-Hydroxybenzoylformate  (cytosol)

Biosynthesis of type II polyketide products
1. rxn04527
   5-Deoxodihydrokalafungin -> 2 H+ + (S)-DNPA  (cytosol)

Naphthalene degradation
1. alcohol:NAD+ oxidoreductase (rxn04726), EC 1.1.1.1
   NADH + H+ + 1-Naphthaldehyde -> NAD + 1-Naphthalenemethanol  (cytosol)
2. alcohol:NAD+ oxidoreductase (rxn04736), EC 1.1.1.1
   NADH + H+ + 2-Naphthaldehyde -> NAD + (2-Naphthyl)methanol  (cytosol)

formaldehyde oxidation II (glutathione-dependent)
1. S-(hydroxymethyl)glutathione:NADP+ oxidoreductase (rxn04938), EC 1.1.1.284
   NADP + S-(Hydroxymethyl)glutathione -> NADPH + H+ + S-Formylglutathione  (cytosol)

adenosylcobalamin biosynthesis II (aerobic)
1. S-adenosyl-L-methionine:precorrin-1 C-methyltransferase (rxn05006), EC 2.1.1.107
   S-Adenosyl-homocysteine + H+ + Precorrin 2 -> S-Adenosyl-L-methionine + Precorrin 1  (cytosol)
2. S-adenosyl-L-methionine:uroporphyrinogen-III C-methyltransferase (rxn05005), EC 2.1.1.107
   S-Adenosyl-homocysteine + H+ + Precorrin 1 -> S-Adenosyl-L-methionine + UroporphyrinogenIII  (cytosol)

oxalate degradation II
1. formyl-CoA:oxalate CoA-transferase (rxn05044), EC 2.8.3.16
   Oxalate + Formyl-CoA <-> Formate + Oxalyl-CoA  (cytosol)

long-chain fatty acid activation
1. fatty-acid--CoA ligase (tetradecanoate) (rxn05736), EC 6.2.1.3
   ATP + CoA + H+ + Myristic acid -> PPi + AMP + Myristoyl-CoA  (cytosol)

N-Glycan biosynthesis
1. GDPmannose:dolichyl-phosphate O-beta-D-mannosyltransferase (rxn05918), EC 2.4.1.83
   GDP-mannose + Dolichyl phosphate <-> GDP + Dolichyl phosphate D-mannose  (cytosol)

S-adenosyl-L-methionine cycle I
1. S-(5-deoxy-D-ribos-5-yl)-L-homocysteine homocysteine-lyase (rxn05958), EC 4.4.1.21
   S-Ribosylhomocysteine -> Homocysteine + 4-5-dihydroxy-2-3-pentanedione  (cytosol)

Glycosphingolipid biosynthesis - ganglio series
1. N-Acetyl-D-galactosaminyl-(N-acetylneuraminyl)-D-galactosyl-D- (rxn06737), EC 3.2.1.52
   H2O + GM2 -> N-Acetyl-D-chondrosamine + GM3  (cytosol)

Penicillin and cephalosporin biosynthesis
1. Penicillin hydrolase (rxn07099), EC 3.5.2.6
   H2O + Penam -> H+ + Penicilloic acid  (cytosol)

UREA CYCLE
1. rxn07456, EC 6.3.5.5
   2 ATP + NH3 + H2CO3 -> 2 ADP + Phosphate + H+ + Carbamoylphosphate  (cytosol)

vancomycin resistance I
1. D-Ala-D-Ala dipeptidase (rxn07466), EC 3.4.13.22, 3.4.17.14
   H2O + Ala-Ala <-> 2 D-Alanine  (cytosol)

Biosynthesis of unsaturated fatty acids
1. rxn07573, EC 1.1.1.-
   NADPH + H+ + 3-Oxostearoyl-CoA -> NADP + 3-Hydroxystearoyl-CoA  (cytosol)

Geraniol degradation
1. 7-methyl-3-oxo-6-octenoyl-CoA:acetyl-CoA C-acyltransferase (rxn07880), EC 2.3.1.16
   CoA + 7-Methyl-3-oxo-6-octenoyl-CoA -> Acetyl-CoA + 5-Methylhex-4-enoyl-CoA  (cytosol)
2. 3-methylcrotonyl-CoA:acetyl-CoA C-acyltransferase (rxn07884), EC 2.3.1.16
   CoA + 5-Methyl-3-oxo-4-hexenoyl-CoA -> Acetyl-CoA + Dimethylacryloyl-CoA  (cytosol)

enterobacterial common antigen biosynthesis
1. UDP-N-acetylglucosamine:undecaprenylphosphate N-acetylglucosamine -1-phosphate transferase (rxn08040), EC 2.7.8.33
   UDP-N-acetylglucosamine + Undecaprenylphosphate <-> UMP + Undecaprenyl diphospho N-acetyl-glucosamine  (cytosol)

superpathway of cytosolic glycolysis (plants), pyruvate dehydrogenase and TCA cycle
1. 2-Oxogluterate dehydrogenase (rxn08094), EC 1.2.4.2, 1.8.1.4, 2.3.1.61
   NAD + CoA + 2-Oxoglutarate -> NADH + CO2 + Succinyl-CoA  (cytosol)

superpathway of fatty acid biosynthesis II (plant)
1. enoyl-[acyl-carrier-protein] reductase (NADH) (n-C16:0) (rxn08392), EC 1.3.1.9
   NADH + H+ + (2E)-Hexadecenoyl-[acp] -> NAD + Palmitoyl-ACP  (cytosol)

superpathway of branched chain amino acid biosynthesis
1. ketol-acid reductoisomerase (2-Acetolactate) (rxn08764), EC 1.1.1.86
   NADPH + H+ + 2-Aceto-2-hydroxybutanoate -> NADP + 2,3-Dihydroxy-3-methylvalerate  (cytosol)

superpathway of phospholipid biosynthesis I (bacteria)
1. stearoyl-glycerol-3-phosphate O-acyltransferase (rxn10204), EC 2.3.1.15
   Glycerol-3-phosphate + strcoa -> CoA + 1-octadecanoyl-sn-glycerol 3-phosphate  (cytosol)

Flavone and flavonol biosynthesis
1. beta-D-glucuronoside glucuronosohydrolase (rxn11513), EC 3.2.1.31
   H2O + Luteolin 7-O-[beta-D-glucuronosyl-(1->2)-beta-D-glucuronide]-4'-O-beta-D- glucuronide -> Glucuronate + Luteolin 7-O-beta-D-diglucuronide  (cytosol)

sulfide oxidation III (persulfide dioxygenase)
1. S-sulfanylglutathione:oxygen oxidoreductase (rxn14050), EC 1.13.11.18
   H2O + O2 + S-Sulfanylglutathione -> GSH + Sulfite  (cytosol)

ketogluconate metabolism
1. 2-dehydro-L-idonate:NADP+ 5-oxidoreductase (rxn14063), EC 1.1.1.274
   NADP + L-Sorbosonate <-> NADPH + H+ + 2,5-diketo-D-gluconate  (cytosol)

ATP biosynthesis
1. ATP synthase (four protons for one ATP) (periplasm) (rxn08173), EC 3.6.3.14, 7.1.2.2
   ADP [cytosol] + Phosphate [cytosol] + 4 H+ [extracellularC] -> H2O [cytosol] + ATP [cytosol] + 3 H+ [cytosol]

L-leucine degradation I
1. 4-Methyl-2-oxopentanoate:NAD+ oxidoreductase (rxn01207_1), EC 1.2.1.25
   ADP + Phosphate + Isovaleryl-CoA -> ATP + CoA + Isovaleric acid  (cytosol)